One subsystem of AGORA2 Streptococcus pneumoniae GA04175, a genome-scale metabolic model of Streptococcus pneumoniae GA04175, version 2.01: 30 reactions and 28 genes.

1. 6-phospho-beta-glucosidase, EC 3.2.1.86
   Water + Salicin 6-phosphate -> 2-(Hydroxymethyl)phenol + D-Glucose 6-phosphate  (cytosol)
   Genes: CN65_RS06750 or CN65_RS06060
   MetaNetX MNXR68225

2. alpha-D-Glucose 6-phosphate ketol-isomerase, EC 5.3.1.9
   D-Glucose 6-phosphate <-> beta-D-glucose 6-phosphate  (cytosol)
   Genes: CN65_RS13410
   MetaNetX MNXR69084

3. beta-D-Glucose 6-phosphate ketol-isomerase, EC 5.3.1.9
   beta-D-glucose 6-phosphate <-> D-Fructose 6-phosphate  (cytosol)
   Genes: CN65_RS13410
   MetaNetX MNXR82946

4. Phosphofructokinase, EC 2.7.1.11
   ATP + D-Fructose 6-phosphate -> ADP + D-Fructose 1,6-bisphosphate + proton  (cytosol)
   Genes: 760745.3.887_22.peg
   MetaNetX MNXR102507

5. Fructose-Bisphosphate Aldolase, EC 4.1.2.13
   D-Fructose 1,6-bisphosphate <-> Dihydroxyacetone phosphate + Glyceraldehyde 3-phosphate  (cytosol)
   Genes: 760745.3.592_5.peg
   Rhea 14732; KEGG R01068; MetaNetX MNXR99459

6. Triose-Phosphate Isomerase, EC 5.3.1.1
   Dihydroxyacetone phosphate <-> Glyceraldehyde 3-phosphate  (cytosol)
   Genes: 760745.3.1569_45.peg
   KEGG R01015; MetaNetX MNXR104918

7. glyceraldehyde-3-phosphate dehydrogenase (NADP+) irreversible
   Glyceraldehyde 3-phosphate + Water + Nicotinamide adenine dinucleotide phosphate -> 3-Phospho-D-glycerate + 2 proton + Nicotinamide adenine dinucleotide phosphate - reduced  (cytosol)
   Genes: CN65_RS08075

8. Phosphoglycerate Kinase, EC 2.7.2.3
   3-Phospho-D-glycerate + ATP <-> 3-Phospho-D-glyceroyl phosphate + ADP  (cytosol)
   Genes: 760745.3.469_30.peg
   Rhea 14804; KEGG R01512; MetaNetX MNXR102538

9. Glyceraldehyde-3-Phosphate Dehydrogenase, EC 1.2.1.12, 1.2.1.59
   Glyceraldehyde 3-phosphate + Nicotinamide adenine dinucleotide + hydrogenphosphate <-> 3-Phospho-D-glyceroyl phosphate + proton + Nicotinamide adenine dinucleotide - reduced  (cytosol)
   Genes: 760745.3.1998_11.peg
   Rhea 10303; KEGG R01061; MetaNetX MNXR100040

10. D-Glyceraldehyde-3-phosphate:NADP+ oxidoreductase(phosphorylating), EC 1.2.1.13, 1.2.1.59
   Glyceraldehyde 3-phosphate + Nicotinamide adenine dinucleotide phosphate + hydrogenphosphate <-> 3-Phospho-D-glyceroyl phosphate + proton + Nicotinamide adenine dinucleotide phosphate - reduced  (cytosol)
   Genes: 760745.3.1000_12.peg
   MetaNetX MNXR50925

11. Phosphoglycerate Mutase, EC 5.4.2.1, 5.4.2.11, 5.4.2.12
   D-Glycerate 2-phosphate <-> 3-Phospho-D-glycerate  (cytosol)
   Genes: 760745.3.1636_33.peg
   Rhea 15904; KEGG R01518; MetaNetX MNXR102547

12. Glucose-6-Phosphate Isomerase, EC 5.3.1.9
   D-Glucose 6-phosphate <-> D-Fructose 6-phosphate  (cytosol)
   Genes: 760745.3.2058_27.peg
   MetaNetX MNXR102535

13. Phosphoglucomutase, EC 5.4.2.2, 5.4.2.5, 5.4.2.8
   D-Glucose 1-phosphate <-> D-Glucose 6-phosphate  (cytosol)
   Genes: CN65_RS10115
   KEGG R08639; MetaNetX MNXR102548

14. Salicin 6 phosphate glucohydrolase, EC 3.2.1.86
   Water + Salicin 6-phosphate -> 2-(Hydroxymethyl)phenol + beta-D-glucose 6-phosphate  (cytosol)
   Genes: CN65_RS06060 or CN65_RS06750
   MetaNetX MNXR54928

15. Arbutin 6-phosphate glucohydrolase, EC 3.2.1.86
   Arbutin 6-phosphate + Water -> D-Glucose 6-phosphate + Hydroquinone  (cytosol)
   Genes: CN65_RS06750 or CN65_RS06060
   MetaNetX MNXR80352

16. Arbutin 6-phosphate glucohydrolase, EC 3.2.1.86
   Arbutin 6-phosphate + Water -> beta-D-glucose 6-phosphate + Hydroquinone  (cytosol)
   Genes: CN65_RS06750 or CN65_RS06060
   MetaNetX MNXR79708

17. Acetyl Coenzyme A Synthetase, EC 6.2.1.1
   Acetate + ATP + Coenzyme A -> Acetyl-CoA + AMP + Diphosphate  (cytosol)
   Rhea 23179; KEGG R00235; MetaNetX MNXR95413

18. pyruvate dehydrogenase (dihydrolipoamide) reversible, EC 2.3.1.12
   S-Acetyldihydrolipoamide + Coenzyme A <-> Acetyl-CoA + dihydrolipoamide  (cytosol)
   Genes: CN65_RS08720
   MetaNetX MNXR55828

19. pyruvate dehydrogenase (dihydrolipoamide dehydrogenase), EC 1.8.1.4
   dihydrolipoamide + Nicotinamide adenine dinucleotide -> proton + lipoamide + Nicotinamide adenine dinucleotide - reduced  (cytosol)
   Genes: CN65_RS08715 or CN65_RS10820
   MetaNetX MNXR55548

20. alcohol dehydrogenase (ethanol), EC 1.1.1.1, 1.1.1.71
   Ethanol + Nicotinamide adenine dinucleotide <-> Acetaldehyde + proton + Nicotinamide adenine dinucleotide - reduced  (cytosol)
   Genes: CN65_RS12140 or CN65_RS04730
   Rhea 25293; KEGG R00754; MetaNetX MNXR95725

21. 6-phospho-beta-glucosidase, EC 3.2.1.86
   6-Phospho-beta-D-glucosyl-(1,4)-D-glucose + Water -> D-Glucose 6-phosphate + D-glucose  (cytosol)
   Genes: CN65_RS06060 or CN65_RS06750
   MetaNetX MNXR93692

22. aldose 1-epimerase (glucose), reversible, EC 5.1.3.3
   beta D-glucose <-> D-glucose  (cytosol)
   Genes: CN65_RS03715
   MetaNetX MNXR93728

23. Hexokinase (D-Glucose:ATP), EC 2.7.1.1, 2.7.1.2
   ATP + D-glucose -> ADP + D-Glucose 6-phosphate + proton  (cytosol)
   Genes: CN65_RS06455
   Rhea 17828; KEGG R00299; MetaNetX MNXR100612

24. Enolase, EC 4.2.1.11
   D-Glycerate 2-phosphate <-> Water + Phosphoenolpyruvate  (cytosol)
   Genes: 760745.3.991_3.peg
   Rhea 10167; KEGG R00658; MetaNetX MNXR97932

25. Pyruvate Kinase, EC 2.7.1.40
   ADP + proton + Phosphoenolpyruvate -> ATP + Pyruvate  (cytosol)
   Genes: 760745.3.888_36.peg
   Rhea 18160; KEGG R00200; MetaNetX MNXR103371

26. L-Lactate Dehydrogenase, EC 1.1.1.27
   L-lactate + Nicotinamide adenine dinucleotide <-> proton + Nicotinamide adenine dinucleotide - reduced + Pyruvate  (cytosol)
   Genes: CN65_RS08950
   Rhea 23447; KEGG R00703; MetaNetX MNXR101040

27. fructose-1-phosphate kinase, EC 2.7.1.56
   ATP + D-Fructose 1-phosphate -> ADP + D-Fructose 1,6-bisphosphate + proton  (cytosol)
   Genes: CN65_RS07440 and CN65_RS08830
   MetaNetX MNXR2301

28. glucose-1-phosphate adenylyltransferase, EC 2.7.7.27
   ATP + D-Glucose 1-phosphate + proton -> ADP alpha-D-glucoside(2-) + Diphosphate  (cytosol)
   Genes: CN65_RS08060 and CN65_RS08065
   MetaNetX MNXR33815

29. ATPD-glucose 6-phosphotransferase, EC 2.7.1.1
   ATP + beta D-glucose -> ADP + beta-D-glucose 6-phosphate + proton  (cytosol)
   Genes: CN65_RS06455
   MetaNetX MNXR5673

30. Phosphofructokinase, EC 2.7.1.11
   ATP + D-Tagatose 6-phosphate -> ADP + proton + D-Tagatose 1,6-biphosphate  (cytosol)
   Genes: (CN65_RS07440 and CN65_RS08830) or CN65_RS07535
   MetaNetX MNXR4173

Genes: CN65_RS06750, CN65_RS06060, CN65_RS12140, CN65_RS04730, CN65_RS08075, 760745.3.991_3.peg, 760745.3.592_5.peg, CN65_RS07440, CN65_RS08830, CN65_RS13410, CN65_RS03715, 760745.3.1998_11.peg, 760745.3.1000_12.peg, CN65_RS08060, CN65_RS08065, CN65_RS06455, CN65_RS08950, CN65_RS08720, CN65_RS08715, CN65_RS10820, 760745.3.887_22.peg, CN65_RS07535, 760745.3.2058_27.peg, 760745.3.469_30.peg, 760745.3.1636_33.peg, CN65_RS10115, 760745.3.888_36.peg, 760745.3.1569_45.peg

Subsystem: Glycolysis/gluconeogenesis